A KEGG organism pathway
Organism: Campylobacter coli OR12 (Prokaryotes > Bacteria > Campylobacterota > Campylobacter)
Projected from a reference pathway through KEGG orthologs, so not all of it need apply to this organism.

[Reaction sequence 1]
Step 1: Phosphoenolpyruvate + D-Erythrose 4-phosphate => 2-Dehydro-3-deoxy-D-arabino-heptonate 7-phosphate. Phosphoenolpyruvate + D-Erythrose 4-phosphate + H2O <=> 2-Dehydro-3-deoxy-D-arabino-heptonate 7-phosphate + Orthophosphate (R01826, EC 2.5.1.54). Catalysed by 3-deoxy-7-phosphoheptulonate synthase: aroH (ATE51_02190).
Step 2: 2-Dehydro-3-deoxy-D-arabino-heptonate 7-phosphate => 3-Dehydroquinate. 2-Dehydro-3-deoxy-D-arabino-heptonate 7-phosphate <=> 3-Dehydroquinate + Orthophosphate (R03083, EC 4.2.3.4). Catalysed by 3-dehydroquinate synthase: aroB (ATE51_01612).
Step 3: 3-Dehydroquinate <=> 3-Dehydroshikimate. 3-Dehydroquinate <=> 3-Dehydroshikimate + H2O (R03084, EC 4.2.1.10). Catalysed by 3-dehydroquinate dehydratase II: aroQ (ATE51_00138).
Step 4: 3-Dehydroshikimate <=> Shikimate. Shikimate + NADP+ <=> 3-Dehydroshikimate + NADPH + H+ (R02413, EC 1.1.1.25). Catalysed by shikimate dehydrogenase: aroE (ATE51_03404).
Step 5: Shikimate => Shikimate 3-phosphate. ATP + Shikimate <=> ADP + Shikimate 3-phosphate (R02412, EC 2.7.1.71). Catalysed by shikimate kinase: aroK (ATE51_03440).
Step 6: Shikimate 3-phosphate <=> 5-O-(1-Carboxyvinyl)-3-phosphoshikimate. Phosphoenolpyruvate + Shikimate 3-phosphate <=> Orthophosphate + 5-O-(1-Carboxyvinyl)-3-phosphoshikimate (R03460, EC 2.5.1.19). Catalysed by 3-phosphoshikimate 1-carboxyvinyltransferase: aroA (ATE51_01756).
Step 7: 5-O-(1-Carboxyvinyl)-3-phosphoshikimate => Chorismate. 5-O-(1-Carboxyvinyl)-3-phosphoshikimate <=> Chorismate + Orthophosphate (R01714, EC 4.2.3.5). Catalysed by chorismate synthase: aroC (ATE51_00250).

[Reaction sequence 2]
Step 1: Chorismate => Anthranilate. Chorismate + Ammonia <=> Anthranilate + Pyruvate + H2O (R00985, EC 4.1.3.27). Catalysed by anthranilate synthase component I: trpE (ATE51_03522); anthranilate synthase/phosphoribosyltransferase: trpGD (ATE51_03520). Alternatively: Chorismate + L-Glutamine <=> Anthranilate + Pyruvate + L-Glutamate (R00986, EC 4.1.3.27). Catalysed by anthranilate synthase component I: trpE; anthranilate synthase/phosphoribosyltransferase: trpGD.
Step 2: Anthranilate <=> N-(5-Phospho-D-ribosyl)anthranilate. N-(5-Phospho-D-ribosyl)anthranilate + Diphosphate <=> Anthranilate + 5-Phospho-alpha-D-ribose 1-diphosphate (R01073, EC 2.4.2.18). Catalysed by anthranilate synthase/phosphoribosyltransferase: trpGD.
Step 3: N-(5-Phospho-D-ribosyl)anthranilate <=> 1-(2-Carboxyphenylamino)-1-deoxy-D-ribulose 5-phosphate (R03509, EC 5.3.1.24). Catalysed by phosphoribosylanthranilate isomerase: trpC_2 (ATE51_03518).
Step 4: 1-(2-Carboxyphenylamino)-1-deoxy-D-ribulose 5-phosphate <=> Indoleglycerol phosphate. 1-(2-Carboxyphenylamino)-1-deoxy-D-ribulose 5-phosphate <=> Indoleglycerol phosphate + CO2 + H2O (R03508, EC 4.1.1.48). Catalysed by indole-3-glycerol phosphate synthase: trpC_1 (ATE51_03206).
Step 5: Indoleglycerol phosphate <=> L-Tryptophan. L-Serine + Indoleglycerol phosphate <=> L-Tryptophan + D-Glyceraldehyde 3-phosphate + H2O (R02722, EC 4.2.1.20). Catalysed by tryptophan synthase alpha chain: trpA (ATE51_03514); tryptophan synthase beta chain: trpB (ATE51_03516).

[Reaction sequence 3]
Step 1: Chorismate <=> Prephenate (R01715, EC 5.4.99.5). Catalysed by chorismate mutase / prephenate dehydratase: pheA (ATE51_03584).
Step 2: Prephenate <=> 3-(4-Hydroxyphenyl)pyruvate. Prephenate + NAD+ <=> 3-(4-Hydroxyphenyl)pyruvate + CO2 + NADH + H+ (R01728, EC 1.3.1.12). Catalysed by prephenate dehydrogenase: tyrA (ATE51_04202).
Step 3: 3-(4-Hydroxyphenyl)pyruvate <=> L-Tyrosine. L-Tyrosine + 2-Oxoglutarate <=> 3-(4-Hydroxyphenyl)pyruvate + L-Glutamate (R00734, EC 2.6.1.1, 2.6.1.9). Catalysed by aspartate aminotransferase: ATE51_02124; histidinol-phosphate aminotransferase: hisC (ATE51_03582).

[Further reactions]
  Prephenate => Phenylpyruvate. Prephenate <=> Phenylpyruvate + H2O + CO2 (R01373, EC 4.2.1.51). Catalysed by chorismate mutase / prephenate dehydratase: pheA.
  Phenylpyruvate <=> L-Phenylalanine. L-Phenylalanine + 2-Oxoglutarate <=> Phenylpyruvate + L-Glutamate (R00694, EC 2.6.1.1, 2.6.1.9). Catalysed by aspartate aminotransferase: ATE51_02124; histidinol-phosphate aminotransferase: hisC.
  L-Arogenate => L-Phenylalanine. L-Arogenate <=> L-Phenylalanine + H2O + CO2 (R00691, EC 4.2.1.51). Catalysed by chorismate mutase / prephenate dehydratase: pheA.
  Indoleglycerol phosphate <=> Indole. Indoleglycerol phosphate <=> Indole + D-Glyceraldehyde 3-phosphate (R02340, EC 4.2.1.20). Catalysed by tryptophan synthase alpha chain: trpA; tryptophan synthase beta chain: trpB.
  Indole => L-Tryptophan. L-Serine + Indole <=> L-Tryptophan + H2O (R00674, EC 4.2.1.20). Catalysed by tryptophan synthase alpha chain: trpA; tryptophan synthase beta chain: trpB.

The pathway described above: Phenylalanine, tyrosine and tryptophan biosynthesis - Campylobacter coli OR12
KEGG pathway ccoo00400
Class: Metabolism > Amino acid metabolism

[Modules complete in this genome]
  Shikimate pathway, phosphoenolpyruvate + erythrose-4P => chorismate (M00022)
  Tryptophan biosynthesis, chorismate => tryptophan (M00023)
